Glycerophospholipid metabolism in Gordonia terrae 3612
Subsystem of EMBL GEMs Gordonia terrae 3612, a genome-scale metabolic model of Gordonia terrae 3612. It holds 84 reactions and 19 genes.
The model file names no subsystems; reactions are grouped by the subsystem or pathway that their identifiers have in BiGG, VMH, KEGG or MetaCyc, so a group may be only a fragment of its pathway.

1. Aldose reductase (acetol)
   Acetol + H+ + NADH -> (R)-Propane-1,2-diol + NAD+  (cytosol)
   Genes: BCM27_RS14800

2. Diacylglycerol kinase (n-C16:0), EC 2.7.1.107
   1,2-Diacyl-sn-glycerol (dihexadecanoyl, n-C16:0) + ATP -> ADP + H+ + 1,2-dihexadecanoyl-sn-glycerol 3-phosphate  (cytosol)
   Genes: BCM27_RS05535

3. CDP-diacylglycerol synthetase (n-C16:0), EC 2.7.7.41
   CTP + H+ + 1,2-dihexadecanoyl-sn-glycerol 3-phosphate -> CDP-1,2-dihexadecanoylglycerol + Diphosphate  (cytosol)
   Genes: BCM27_RS11160 or BCM27_RS10960

4. CDPPT160
   CDP-1,2-dihexadecanoylglycerol + Myo-Inositol -> CMP + H+ + Phosphatidyl 1D myo inositol  (cytosol)
   Genes: pgsA

5. Phosphatidylglycerol synthase (n-C16:0), EC 2.7.8.5
   CDP-1,2-dihexadecanoylglycerol + Glycerol 3-phosphate -> CMP + H+ + Phosphatidylglycerophosphate (dihexadecanoyl, n-C16:0)  (cytosol)
   Genes: pgsA or BCM27_RS14065

6. Phosphatidylserine syntase (n-C16:0), EC 2.7.8.8
   CDP-1,2-dihexadecanoylglycerol + L-Serine -> CMP + H+ + Phosphatidylserine (dihexadecanoyl, n-C16:0)  (cytosol)
   Genes: WP_004022829.1

7. Phosphatidylserine decarboxylase (n-C16:0), EC 4.1.1.65
   H+ + Phosphatidylserine (dihexadecanoyl, n-C16:0) -> CO2 + Phosphatidylethanolamine (dihexadecanoyl, n-C16:0)  (cytosol)
   Genes: BCM27_RS03475

8. Lysophospholipase L2 (2-acylglycerophosphotidate, n-C12:0), EC 3.1.1.5
   2-dodecanoyl-sn-glycerol 3-phosphate + H2O -> Dodecanoate (n-C12:0) + Glycerol 3-phosphate + 2 H+  (cytosol)

9. 2-acyl-glycerophospho-ethanolamine acyltransferase (n-C12:0)
   2-Acyl-sn-glycero-3-phosphoethanolamine (n-C12:0) + ATP + Dodecanoate (n-C12:0) -> AMP + Phosphatidylethanolamine (didodecanoyl, n-C12:0) + Diphosphate  (cytosol)
   Genes: WP_004019961.1

10. 2-acyl-glycerophospho-glycerol acyltransferase (n-C12:0)
   2-Acyl-sn-glycero-3-phosphoglycerol (n-C12:0) + ATP + Dodecanoate (n-C12:0) -> AMP + Phosphatidylglycerol (didodecanoyl, n-C12:0) + Diphosphate  (cytosol)
   Genes: WP_004019961.1

11. Glycerol-3-phosphate acyltransferase (C12:0), EC 2.3.1.15
   Dodecanoyl-ACP (n-C12:0ACP) + Glycerol 3-phosphate -> 1-dodecanoyl-sn-glycerol 3-phosphate + Acyl carrier protein  (cytosol)

12. 1-tetradecanoyl-sn-glycerol 3-phosphate O-acyltransferase (n-C12:0), EC 2.3.1.51
   1-dodecanoyl-sn-glycerol 3-phosphate + Dodecanoyl-ACP (n-C12:0ACP) -> Acyl carrier protein + 1,2-didodecanoyl-sn-glycerol 3-phosphate  (cytosol)
   Genes: BCM27_RS16780

13. CDP-diacylglycerol synthetase (n-C12:0), EC 2.7.7.41
   CTP + H+ + 1,2-didodecanoyl-sn-glycerol 3-phosphate -> CDP-1,2-didodecanoylglycerol + Diphosphate  (cytosol)
   Genes: BCM27_RS11160

14. CDP-Diacylglycerol pyrophostatase (n-C12:0), EC 3.6.1.26
   CDP-1,2-didodecanoylglycerol + H2O -> CMP + 2 H+ + 1,2-didodecanoyl-sn-glycerol 3-phosphate  (cytosol)

15. Glycerol-3-phosphate acyltransferase (C14:0), EC 2.3.1.15
   Glycerol 3-phosphate + Myristoyl-ACP (n-C14:0ACP) -> 1-tetradecanoyl-sn-glycerol 3-phosphate + Acyl carrier protein  (cytosol)

16. 1-tetradecanoyl-sn-glycerol 3-phosphate O-acyltransferase (n-C14:0), EC 2.3.1.51
   1-tetradecanoyl-sn-glycerol 3-phosphate + Myristoyl-ACP (n-C14:0ACP) -> Acyl carrier protein + 1,2-ditetradecanoyl-sn-glycerol 3-phosphate  (cytosol)
   Genes: BCM27_RS16780

17. CDP-diacylglycerol synthetase (n-C14:0), EC 2.7.7.41
   CTP + H+ + 1,2-ditetradecanoyl-sn-glycerol 3-phosphate -> CDP-1,2-ditetradecanoylglycerol + Diphosphate  (cytosol)
   Genes: BCM27_RS11160

18. CDP-Diacylglycerol pyrophostatase (n-C14:0), EC 3.6.1.26
   CDP-1,2-ditetradecanoylglycerol + H2O -> CMP + 2 H+ + 1,2-ditetradecanoyl-sn-glycerol 3-phosphate  (cytosol)

19. Glycerol-3-phosphate acyltransferase (C14:1), EC 2.3.1.15
   Glycerol 3-phosphate + Cis-tetradec-7-enoyl-[acyl-carrier protein] (n-C14:1) -> 1-tetradec-7-enoyl-sn-glycerol 3-phosphate + Acyl carrier protein  (cytosol)

20. 1-tetradec-7-enoyl-sn-glycerol 3-phosphate O-acyltransferase (n-C14:1), EC 2.3.1.51
   1-tetradec-7-enoyl-sn-glycerol 3-phosphate + Cis-tetradec-7-enoyl-[acyl-carrier protein] (n-C14:1) -> Acyl carrier protein + 1,2-ditetradec-7-enoyl-sn-glycerol 3-phosphate  (cytosol)
   Genes: BCM27_RS16780

21. Glycerol-3-phosphate acyltransferase (C16:0), EC 2.3.1.15
   Glycerol 3-phosphate + Palmitoyl-ACP (n-C16:0ACP) -> 1-hexadecanoyl-sn-glycerol 3-phosphate + Acyl carrier protein  (cytosol)
   Genes: BCM27_RS24070

22. 1-hexadecanoyl-sn-glycerol 3-phosphate O-acyltransferase (n-C16:0), EC 2.3.1.51
   1-hexadecanoyl-sn-glycerol 3-phosphate + Palmitoyl-ACP (n-C16:0ACP) -> Acyl carrier protein + 1,2-dihexadecanoyl-sn-glycerol 3-phosphate  (cytosol)
   Genes: BCM27_RS16780 or BCM27_RS24075 or BCM27_RS15565

23. Glycerol-3-phosphate acyltransferase (C16:1), EC 2.3.1.15
   Glycerol 3-phosphate + Cis-hexadec-9-enoyl-[acyl-carrier protein] (n-C16:1) -> 1-hexadec-9-enoyl-sn-glycerol 3-phosphate + Acyl carrier protein  (cytosol)

24. 1-hexadec-7-enoyl-sn-glycerol 3-phosphate O-acyltransferase (n-C16:1), EC 2.3.1.51
   1-hexadec-9-enoyl-sn-glycerol 3-phosphate + Cis-hexadec-9-enoyl-[acyl-carrier protein] (n-C16:1) -> Acyl carrier protein + 1,2-dihexadec-9-enoyl-sn-glycerol 3-phosphate  (cytosol)
   Genes: BCM27_RS16780

25. CDP-diacylglycerol synthetase (n-C16:1), EC 2.7.7.41
   CTP + H+ + 1,2-dihexadec-9-enoyl-sn-glycerol 3-phosphate -> CDP-1,2-dihexadec-9-enoylglycerol + Diphosphate  (cytosol)
   Genes: BCM27_RS11160

26. CDP-Diacylglycerol pyrophostatase (n-C16:1), EC 3.6.1.26
   CDP-1,2-dihexadec-9-enoylglycerol + H2O -> CMP + 2 H+ + 1,2-dihexadec-9-enoyl-sn-glycerol 3-phosphate  (cytosol)

27. Glycerol-3-phosphate acyltransferase (C18:0), EC 2.3.1.15
   Glycerol 3-phosphate + Octadecanoyl-ACP (n-C18:0ACP) -> 1-octadecanoyl-sn-glycerol 3-phosphate + Acyl carrier protein  (cytosol)

28. 1-octadecanoyl-sn-glycerol 3-phosphate O-acyltransferase (n-C18:0), EC 2.3.1.51
   1-octadecanoyl-sn-glycerol 3-phosphate + Octadecanoyl-ACP (n-C18:0ACP) -> Acyl carrier protein + 1,2-dioctadecanoyl-sn-glycerol 3-phosphate  (cytosol)
   Genes: BCM27_RS16780

29. CDP-diacylglycerol synthetase (n-C18:0), EC 2.7.7.41
   CTP + H+ + 1,2-dioctadecanoyl-sn-glycerol 3-phosphate -> CDP-1,2-dioctadecanoylglycerol + Diphosphate  (cytosol)
   Genes: BCM27_RS11160

30. Phosphatidylserine syntase (n-C18:0), EC 2.7.8.8
   CDP-1,2-dioctadecanoylglycerol + L-Serine -> CMP + H+ + Phosphatidylserine (dioctadecanoyl, n-C18:0)  (cytosol)
   Genes: WP_004022829.1

31. Phosphatidylserine decarboxylase (n-C18:0), EC 4.1.1.65
   H+ + Phosphatidylserine (dioctadecanoyl, n-C18:0) -> CO2 + Phosphatidylethanolamine (dioctadecanoyl, n-C18:0)  (cytosol)
   Genes: BCM27_RS03475

32. Glycerol-3-phosphate acyltransferase (C18:1), EC 2.3.1.15
   Glycerol 3-phosphate + Cis-octadec-11-enoyl-[acyl-carrier protein] (n-C18:1) -> 1-octadec-11-enoyl-sn-glycerol 3-phosphate + Acyl carrier protein  (cytosol)

33. 1-octadec-7-enoyl-sn-glycerol 3-phosphate O-acyltransferase (n-C18:1), EC 2.3.1.51
   1-octadec-11-enoyl-sn-glycerol 3-phosphate + Cis-octadec-11-enoyl-[acyl-carrier protein] (n-C18:1) -> Acyl carrier protein + 1,2-dioctadec-11-enoyl-sn-glycerol 3-phosphate  (cytosol)
   Genes: BCM27_RS16780

34. CDP-diacylglycerol synthetase (n-C18:1), EC 2.7.7.41
   CTP + H+ + 1,2-dioctadec-11-enoyl-sn-glycerol 3-phosphate -> CDP-1,2-dioctadec-11-enoylglycerol + Diphosphate  (cytosol)
   Genes: BCM27_RS11160

35. CDP-Diacylglycerol pyrophostatase (n-C18:1), EC 3.6.1.26
   CDP-1,2-dioctadec-11-enoylglycerol + H2O -> CMP + 2 H+ + 1,2-dioctadec-11-enoyl-sn-glycerol 3-phosphate  (cytosol)

36. Glycerol-3-phosphate dehydrogenase (NAD), EC 1.1.1.94
   Glycerol 3-phosphate + NAD+ <-> Dihydroxyacetone phosphate + H+ + NADH  (cytosol)
   Genes: BCM27_RS12810 or BCM27_RS25100 or glpD or BCM27_RS16530

37. Lysophospholipase L2 (2-acylglycerophosphotidate, n-C14:0), EC 3.1.1.5
   2-tetradecanoyl-sn-glycerol 3-phosphate + H2O -> Glycerol 3-phosphate + 2 H+ + Tetradecanoate (n-C14:0)  (cytosol)

38. 2-acyl-glycerophospho-ethanolamine acyltransferase (n-C14:0)
   2-Acyl-sn-glycero-3-phosphoethanolamine (n-C14:0) + ATP + Tetradecanoate (n-C14:0) -> AMP + Phosphatidylethanolamine (ditetradecanoyl, n-C14:0) + Diphosphate  (cytosol)
   Genes: WP_004019961.1

39. 2-acyl-glycerophospho-glycerol acyltransferase (n-C14:0)
   2-Acyl-sn-glycero-3-phosphoglycerol (n-C14:0) + ATP + Tetradecanoate (n-C14:0) -> AMP + Phosphatidylglycerol (ditetradecanoyl, n-C14:0) + Diphosphate  (cytosol)
   Genes: WP_004019961.1

40. Lysophospholipase L2 (2-acylglycerophosphotidate, n-C14:1), EC 3.1.1.5
   2-tetradec-7-enoyl-sn-glycerol 3-phosphate + H2O -> Glycerol 3-phosphate + 2 H+ + Tetradecenoate (n-C14:1)  (cytosol)

41. 2-acyl-glycerophospho-ethanolamine acyltransferase (n-C14:1)
   2-Acyl-sn-glycero-3-phosphoethanolamine (n-C14:1) + ATP + Tetradecenoate (n-C14:1) -> AMP + Phosphatidylethanolamine (ditetradec-7-enoyl, n-C14:1) + Diphosphate  (cytosol)
   Genes: WP_004019961.1

42. 2-acyl-glycerophospho-glycerol acyltransferase (n-C14:1)
   2-Acyl-sn-glycero-3-phosphoglycerol (n-C14:1) + ATP + Tetradecenoate (n-C14:1) -> AMP + Phosphatidylglycerol (ditetradec-7-enoyl, n-C14:1) + Diphosphate  (cytosol)
   Genes: WP_004019961.1

43. Lysophospholipase L2 (2-acylglycerophosphotidate, n-C16:1)
   2-hexadec-9-enoyl-sn-glycerol 3-phosphate + H2O -> Glycerol 3-phosphate + 2 H+ + Hexadecenoate (n-C16:1)  (cytosol)

44. 2-acyl-glycerophospho-ethanolamine acyltransferase (n-C16:1)
   2-Acyl-sn-glycero-3-phosphoethanolamine (n-C16:1) + ATP + Hexadecenoate (n-C16:1) -> AMP + Phosphatidylethanolamine (dihexadec-9enoyl, n-C16:1) + Diphosphate  (cytosol)
   Genes: WP_004019961.1

45. 2-acyl-glycerophospho-glycerol acyltransferase (n-C16:1)
   2-Acyl-sn-glycero-3-phosphoglycerol (n-C16:1) + ATP + Hexadecenoate (n-C16:1) -> AMP + Phosphatidylglycerol (dihexadec-9-enoyl, n-C16:1) + Diphosphate  (cytosol)
   Genes: WP_004019961.1

46. Lysophospholipase L2 (2-acylglycerophosphotidate, n-C18:0), EC 3.1.1.5
   2-octadecanoyl-sn-glycerol 3-phosphate + H2O -> Glycerol 3-phosphate + 2 H+ + Octadecanoate (n-C18:0)  (cytosol)

47. 2-acyl-glycerophospho-ethanolamine acyltransferase (n-C18:0), EC 2.3.1.40
   2-Acyl-sn-glycero-3-phosphoethanolamine (n-C18:0) + ATP + Octadecanoate (n-C18:0) -> AMP + Phosphatidylethanolamine (dioctadecanoyl, n-C18:0) + Diphosphate  (cytosol)
   Genes: WP_004019961.1

48. 2-acyl-glycerophospho-glycerol acyltransferase (n-C18:0)
   2-Acyl-sn-glycero-3-phosphoglycerol (n-C18:0) + ATP + Octadecanoate (n-C18:0) -> AMP + Phosphatidylglycerol (dioctadecanoyl, n-C18:0) + Diphosphate  (cytosol)
   Genes: WP_004019961.1

49. Lysophospholipase L2 (2-acylglycerophosphotidate, n-C18:1)
   2-octadec-11-enoyl-sn-glycerol 3-phosphate + H2O -> Glycerol 3-phosphate + 2 H+ + Octadecenoate (n-C18:1)  (cytosol)

50. 2-acyl-glycerophospho-ethanolamine acyltransferase (n-C18:1)
   2-Acyl-sn-glycero-3-phosphoethanolamine (n-C18:1) + ATP + Octadecenoate (n-C18:1) -> AMP + Phosphatidylethanolamine (dioctadec-11-enoyl, n-C18:1) + Diphosphate  (cytosol)
   Genes: WP_004019961.1

51. 2-acyl-glycerophospho-glycerol acyltransferase (n-C18:1)
   2-Acyl-sn-glycero-3-phosphoglycerol (n-C18:1) + ATP + Octadecenoate (n-C18:1) -> AMP + Phosphatidylglycerol (dioctadec-11-enoyl, n-C18:1) + Diphosphate  (cytosol)
   Genes: WP_004019961.1

52. Lysophospholipase L2 (2-acylglycerophosphoethanolamine, n-C16:0), EC 3.1.1.5
   2-Acyl-sn-glycero-3-phosphoethanolamine (n-C16:0) + H2O -> Sn-Glycero-3-phosphoethanolamine + H+ + Hexadecanoate (n-C16:0)  (cytosol)
   Genes: BCM27_RS08380

53. Glycerophosphodiester phosphodiesterase (Glycerophosphoethanolamine), EC 3.1.4.46
   Sn-Glycero-3-phosphoethanolamine + H2O -> Ethanolamine + Glycerol 3-phosphate + H+  (cytosol)
   Genes: BCM27_RS01295

54. 2-acyl-glycerophospho-ethanolamine acyltransferase (n-C16:0), EC 2.3.1.40
   2-Acyl-sn-glycero-3-phosphoethanolamine (n-C16:0) + ATP + Hexadecanoate (n-C16:0) -> AMP + Phosphatidylethanolamine (dihexadecanoyl, n-C16:0) + Diphosphate  (cytosol)
   Genes: WP_004019961.1

55. 2-acyl-glycerophospho-glycerol acyltransferase (n-C16:0)
   2-Acyl-sn-glycero-3-phosphoglycerol (n-C16:0) + ATP + Hexadecanoate (n-C16:0) -> AMP + Phosphatidylglycerol (dihexadecanoyl, n-C16:0) + Diphosphate  (cytosol)
   Genes: WP_004019961.1

56. Lysophospholipase L2 (2-acylglycerophosphoethanolamine, n-C18:0), EC 3.1.1.5
   2-Acyl-sn-glycero-3-phosphoethanolamine (n-C18:0) + H2O -> Sn-Glycero-3-phosphoethanolamine + H+ + Octadecanoate (n-C18:0)  (cytosol)
   Genes: BCM27_RS08380

57. Lysophospholipase L2 (2-acylglycerophosphoglycerol, n-C16:0)
   2-Acyl-sn-glycero-3-phosphoglycerol (n-C16:0) + H2O -> Glycerophosphoglycerol + H+ + Hexadecanoate (n-C16:0)  (cytosol)

58. Glycerophosphodiester phosphodiesterase (Glycerophosphoglycerol), EC 3.1.4.46
   Glycerophosphoglycerol + H2O -> Glycerol + Glycerol 3-phosphate + H+  (cytosol)

59. Phosphatidate phosphatase (periplasmic, n-C16:0), EC 3.1.3.4
   H2O + 1,2-dihexadecanoyl-sn-glycerol 3-phosphate -> 1,2-Diacyl-sn-glycerol (dihexadecanoyl, n-C16:0) + Phosphate  (periplasm)

60. Phosphatidylglycerol phosphate phosphatase (periplasm, n-C16:0), EC 3.1.3.27
   H2O + Phosphatidylglycerophosphate (dihexadecanoyl, n-C16:0) -> Phosphatidylglycerol (dihexadecanoyl, n-C16:0) + Phosphate  (periplasm)

61. Phospholipase A1 (phosphatidylglycerol, n-C16:0) (periplasm)
   H2O + Phosphatidylglycerol (dihexadecanoyl, n-C16:0) -> 2-Acyl-sn-glycero-3-phosphoglycerol (n-C16:0) + H+ + Hexadecanoate (n-C16:0)  (periplasm)

62. Phospholipase A1 (phosphatidate, n-C12:0) (periplasm), EC 3.1.1.32
   H2O + 1,2-didodecanoyl-sn-glycerol 3-phosphate -> 2-dodecanoyl-sn-glycerol 3-phosphate + Dodecanoate (n-C12:0)  (periplasm)

63. Phospholipase A1 (phosphatidate, n-C14:0) (periplasm), EC 3.1.1.32
   H2O + 1,2-ditetradecanoyl-sn-glycerol 3-phosphate -> 2-tetradecanoyl-sn-glycerol 3-phosphate + Tetradecanoate (n-C14:0)  (periplasm)

64. Phospholipase A1 (phosphatidate, n-C14:1) (periplasm), EC 3.1.1.32
   H2O + 1,2-ditetradec-7-enoyl-sn-glycerol 3-phosphate -> 2-tetradec-7-enoyl-sn-glycerol 3-phosphate + Tetradecenoate (n-C14:1)  (periplasm)

65. Phospholipase A1 (phosphatidate, n-C16:1) (periplasm)
   H2O + 1,2-dihexadec-9-enoyl-sn-glycerol 3-phosphate -> 2-hexadec-9-enoyl-sn-glycerol 3-phosphate + Hexadecenoate (n-C16:1)  (periplasm)

66. Phospholipase A1 (phosphatidate, n-C18:0) (periplasm), EC 3.1.1.32
   H2O + 1,2-dioctadecanoyl-sn-glycerol 3-phosphate -> 2-octadecanoyl-sn-glycerol 3-phosphate + Octadecanoate (n-C18:0)  (periplasm)

67. Phospholipase A1 (phosphatidate, n-C18:1) (periplasm)
   H2O + 1,2-dioctadec-11-enoyl-sn-glycerol 3-phosphate -> 2-octadec-11-enoyl-sn-glycerol 3-phosphate + Octadecenoate (n-C18:1)  (periplasm)

68. Phospholipase A1 (phosphatidylethanolamine, n-C12:0) (periplasm)
   H2O + Phosphatidylethanolamine (didodecanoyl, n-C12:0) -> 2-Acyl-sn-glycero-3-phosphoethanolamine (n-C12:0) + Dodecanoate (n-C12:0) + H+  (periplasm)

69. Phospholipase A1 (phosphatidylethanolamine, n-C14:0) (periplasm)
   H2O + Phosphatidylethanolamine (ditetradecanoyl, n-C14:0) -> 2-Acyl-sn-glycero-3-phosphoethanolamine (n-C14:0) + H+ + Tetradecanoate (n-C14:0)  (periplasm)

70. Phospholipase A1 (phosphatidylethanolamine, n-C14:1) (periplasm)
   H2O + Phosphatidylethanolamine (ditetradec-7-enoyl, n-C14:1) -> 2-Acyl-sn-glycero-3-phosphoethanolamine (n-C14:1) + H+ + Tetradecenoate (n-C14:1)  (periplasm)

71. Phospholipase A1 (phosphatidylethanolamine, n-C16:0) (periplasm), EC 3.1.1.32
   H2O + Phosphatidylethanolamine (dihexadecanoyl, n-C16:0) -> 2-Acyl-sn-glycero-3-phosphoethanolamine (n-C16:0) + H+ + Hexadecanoate (n-C16:0)  (periplasm)

72. Phospholipase A1 (phosphatidylethanolamine, n-C16:1) (periplasm)
   H2O + Phosphatidylethanolamine (dihexadec-9enoyl, n-C16:1) -> 2-Acyl-sn-glycero-3-phosphoethanolamine (n-C16:1) + H+ + Hexadecenoate (n-C16:1)  (periplasm)

73. Phospholipase A1 (phosphatidylethanolamine, n-C18:0) (periplasm), EC 3.1.1.32
   H2O + Phosphatidylethanolamine (dioctadecanoyl, n-C18:0) -> 2-Acyl-sn-glycero-3-phosphoethanolamine (n-C18:0) + H+ + Octadecanoate (n-C18:0)  (periplasm)

74. Phospholipase A1 (phosphatidylethanolamine, n-C18:1) (periplasm)
   H2O + Phosphatidylethanolamine (dioctadec-11-enoyl, n-C18:1) -> 2-Acyl-sn-glycero-3-phosphoethanolamine (n-C18:1) + H+ + Octadecenoate (n-C18:1)  (periplasm)

75. Phospholipase A1 (phosphatidylglycerol, n-C12:0) (periplasm)
   H2O + Phosphatidylglycerol (didodecanoyl, n-C12:0) -> 2-Acyl-sn-glycero-3-phosphoglycerol (n-C12:0) + Dodecanoate (n-C12:0) + H+  (periplasm)

76. Phospholipase A1 (phosphatidylglycerol, n-C14:0) (periplasm)
   H2O + Phosphatidylglycerol (ditetradecanoyl, n-C14:0) -> 2-Acyl-sn-glycero-3-phosphoglycerol (n-C14:0) + H+ + Tetradecanoate (n-C14:0)  (periplasm)

77. Phospholipase A1 (phosphatidylglycerol, n-C14:1) (periplasm)
   H2O + Phosphatidylglycerol (ditetradec-7-enoyl, n-C14:1) -> 2-Acyl-sn-glycero-3-phosphoglycerol (n-C14:1) + H+ + Tetradecenoate (n-C14:1)  (periplasm)

78. Phospholipase A1 (phosphatidylglycerol, n-C16:1) (periplasm)
   H2O + Phosphatidylglycerol (dihexadec-9-enoyl, n-C16:1) -> 2-Acyl-sn-glycero-3-phosphoglycerol (n-C16:1) + H+ + Hexadecenoate (n-C16:1)  (periplasm)

79. Phospholipase A1 (phosphatidylglycerol, n-C18:0) (periplasm)
   H2O + Phosphatidylglycerol (dioctadecanoyl, n-C18:0) -> 2-Acyl-sn-glycero-3-phosphoglycerol (n-C18:0) + H+ + Octadecanoate (n-C18:0)  (periplasm)

80. Phospholipase A1 (phosphatidylglycerol, n-C18:1) (periplasm)
   H2O + Phosphatidylglycerol (dioctadec-11-enoyl, n-C18:1) -> 2-Acyl-sn-glycero-3-phosphoglycerol (n-C18:1) + H+ + Octadecenoate (n-C18:1)  (periplasm)

81. CDP-Diacylglycerol pyrophostatase (C16:0, C19:0)
   H2O + Cdp diacylglycerol (C16:0, C19:0) -> CMP + 2 H+ + 1,2-sn-glycerol 3-phosphate  (cytosol)

82. CDP-diacylglycerol synthetase (C16:0, C19:0)
   CTP + H+ + 1,2-sn-glycerol 3-phosphate -> Diphosphate + Cdp diacylglycerol (C16:0, C19:0)  (cytosol)
   Genes: BCM27_RS10960

83. CDAPPA190
   H2O + Cdp diacylglycerol (C19:0, C19:0) -> CMP + 2 H+ + 1,2-sn-glycerol 3-phosphate  (cytosol)

84. DASYN190190
   CTP + H+ + 1,2-sn-glycerol 3-phosphate -> Diphosphate + Cdp diacylglycerol (C19:0, C19:0)  (cytosol)
   Genes: BCM27_RS10960